Genome-scale metabolic model for hepatocytes, iHepatocytes2322 (SysBioChalmers/EnzymeConstrained_humanModels): Transport, lysosome to ER
Organism: an organism or community that the file does not name
13 reactions.

reaction | equation | compartment | EC | gene rule | PMID
HMR_0612 | CDP-diacylglycerol-LD-PI pool [compartment l] -> CDP-diacylglycerol-LD-PI pool [endoplasmic reticulum] | several | - | - | -
HMR 3597 | cholesterol-ester pool [compartment l] -> cholesterol-ester pool [endoplasmic reticulum] | several | - | - | -
HMR_4961 | N-acetylglucosamine [compartment l] <-> N-acetylglucosamine [endoplasmic reticulum] | several | - | - | -
HMR_5045 | cholesterol [compartment l] <-> cholesterol [endoplasmic reticulum] | several | - | - | -
HMR_5248 | TAG-LD pool [compartment l] -> TAG-LD pool [endoplasmic reticulum] | several | - | - | -
HMR 5249 | SM pool [compartment l] -> SM pool [endoplasmic reticulum] | several | - | - | -
HMR_5250 | PI pool [compartment l] -> PI pool [endoplasmic reticulum] | several | - | - | -
HMR_5251 | PC-LD pool [compartment l] -> PC-LD pool [endoplasmic reticulum] | several | - | - | -
HMR_5252 | PE-LD pool [compartment l] -> PE-LD pool [endoplasmic reticulum] | several | - | - | -
HMR_5253 | PS-LD pool [compartment l] -> PS-LD pool [endoplasmic reticulum] | several | - | - | -
HMR_5255 | 2-lysolecithin pool [compartment l] -> 2-lysolecithin pool [endoplasmic reticulum] | several | - | - | -
HMR 7198 | L-serine [compartment l] <-> L-serine [endoplasmic reticulum] | several | - | - | -
HMR_7284 | L-asparagine [compartment l] <-> L-asparagine [endoplasmic reticulum] | several | - | - | -